platensimycin biosynthesis in an organism or community that the file does not name
Subsystem of SRR22360839_bin.3 (ParkinsonLab/Chicken_microbiome), a genome-scale metabolic model of an organism or community that the file does not name. It holds 20 reactions and 2 genes.

1. ATP:L-aspartate 4-phosphotransferase (rxn00337_c0), EC 2.7.2.4
   ATP + L-Aspartate <=> ADP + 4-Phospho-L-aspartate  (cytosol)
   Genes: k141_60190_2175_979

2. Succinyl-CoA:acetyl-CoA C-acyltransferase (rxn00598_c0), EC 2.3.1.9, 2.3.1.16
   CoA + 3-Oxoadipyl-CoA => Acetyl-CoA + Succinyl-CoA  (cytosol)
   Genes: k141_100792_1423_263

3. acetyl-CoA:propanoyl-CoA 2-C-acetyltransferase (rxn00676_c0), EC 2.3.1.9, 2.3.1.16
   Acetyl-CoA + Propionyl-CoA <=> CoA + 2-Methylacetoacetyl-CoA  (cytosol)
   Genes: k141_100792_1423_263

4. butanoyl-CoA:acetyl-CoA C-butanoyltransferase (rxn00874_c0), EC 2.3.1.9, 2.3.1.16
   Acetyl-CoA + Butyryl-CoA <=> CoA + 3-Oxohexanoyl-CoA  (cytosol)
   Genes: k141_100792_1423_263

5. Octanoyl-CoA:acetyl-CoA C-acyltransferase (rxn02680_c0), EC 2.3.1.9, 2.3.1.16
   Acetyl-CoA + Octanoyl-CoA <=> CoA + 3-Oxodecanoyl-CoA  (cytosol)
   Genes: k141_100792_1423_263

6. myristoyl-CoA:acetylCoA C-myristoyltransferase (rxn02804_c0), EC 2.3.1.9, 2.3.1.16
   Acetyl-CoA + Myristoyl-CoA <=> CoA + 3-Oxopalmitoyl-CoA  (cytosol)
   Genes: k141_100792_1423_263

7. Decanoyl-CoA:acetyl-CoA C-acyltransferase (rxn03243_c0), EC 2.3.1.9, 2.3.1.16
   Acetyl-CoA + Decanoyl-CoA <=> CoA + 3-Oxododecanoyl-CoA  (cytosol)
   Genes: k141_100792_1423_263

8. Hexanoyl-CoA:acetyl-CoA C-acyltransferase (rxn03248_c0), EC 2.3.1.9, 2.3.1.16
   Acetyl-CoA + Hexanoyl-CoA <=> CoA + 3-Oxooctanoyl-CoA  (cytosol)
   Genes: k141_100792_1423_263

9. rxn03796 (rxn03796_c0), EC 2.3.1.9, 2.3.1.16
   CoA + Benzoyl acetyl-CoA <=> H+ + Acetyl-CoA + Benzoyl-CoA  (cytosol)
   Genes: k141_100792_1423_263

10. Acyl-CoA:acetyl-CoA C-acyltransferase (rxn05831_c0), EC 2.3.1.9, 2.3.1.16
   Acetyl-CoA + Acyl-CoA <=> CoA + 3-Oxoacyl-CoA  (cytosol)
   Genes: k141_100792_1423_263

11. Lauroyl-CoA:acetyl-CoA C-acyltransferase (rxn06510_c0), EC 2.3.1.9, 2.3.1.16
   Acetyl-CoA + Lauroyl-CoA <=> CoA + 3-Oxotetradecanoyl-CoA  (cytosol)
   Genes: k141_100792_1423_263

12. rxn07681 (rxn07681_c0), EC 2.3.1.9, 2.3.1.16
   Acetyl-CoA + OPC6-CoA <=> CoA + 3-Oxo-OPC8-CoA  (cytosol)
   Genes: k141_100792_1423_263

13. rxn07685 (rxn07685_c0), EC 2.3.1.9, 2.3.1.16
   Acetyl-CoA + OPC4-CoA <=> CoA + 3-Oxo-OPC6-CoA  (cytosol)
   Genes: k141_100792_1423_263

14. rxn07689 (rxn07689_c0), EC 2.3.1.9, 2.3.1.16
   Acetyl-CoA + (+)-7-Isojasmonic acid CoA <=> CoA + 3-Oxo-OPC4-CoA  (cytosol)
   Genes: k141_100792_1423_263

15. rxn07727 (rxn07727_c0), EC 2.3.1.9, 2.3.1.16
   Acetyl-CoA + (4Z,7Z,10Z,13Z,16Z,19Z)-Docosahexaenoyl-CoA <=> CoA + (6Z,9Z,12Z,15Z,18Z,21Z)-3-Oxotetracosahexa-6,9,12,15,18,21-enoyl-CoA  (cytosol)
   Genes: k141_100792_1423_263

16. rxn07743 (rxn07743_c0), EC 2.3.1.9, 2.3.1.16
   Acetyl-CoA + (4Z,7Z,10Z,13Z,16Z)-Docosapentaenoyl-CoA <=> CoA + (6Z,9Z,12Z,15Z,18Z)-3-Oxotetracosapenta-6,9,12,15,18-enoyl-CoA  (cytosol)
   Genes: k141_100792_1423_263

17. 7-methyl-3-oxo-6-octenoyl-CoA:acetyl-CoA C-acyltransferase (rxn07880_c0), EC 2.3.1.9, 2.3.1.16
   CoA + 7-Methyl-3-oxo-6-octenoyl-CoA <=> Acetyl-CoA + 5-Methylhex-4-enoyl-CoA  (cytosol)
   Genes: k141_100792_1423_263

18. 3-methylcrotonyl-CoA:acetyl-CoA C-acyltransferase (rxn07884_c0), EC 2.3.1.9, 2.3.1.16
   CoA + 5-Methyl-3-oxo-4-hexenoyl-CoA <=> H+ + Acetyl-CoA + Dimethylacryloyl-CoA  (cytosol)
   Genes: k141_100792_1423_263

19. acetyl-CoA C-acyltransferase, putative / 3-ketoacyl-CoA thiolase, putative (rxn03288_c0), EC 2.3.1.9, 2.3.1.16
   CoA + 3alpha,7alpha-Dihydroxy-5beta-24-oxocholestanoyl-CoA => Propionyl-CoA + Chenodeoxyglycocholoyl-CoA  (cytosol)
   Genes: k141_100792_1423_263

20. 3-ketoacyl-CoA thiolase (rxn08767_c0), EC 2.3.1.9, 2.3.1.16
   CoA + 3-Oxostearoyl-CoA => H+ + Acetyl-CoA + Palmitoyl-CoA  (cytosol)
   Genes: k141_100792_1423_263

Genes: k141_60190_2175_979, k141_100792_1423_263